A KEGG organism pathway
Organism: Yersinia pseudotuberculosis PB1/+ (serotype 1B) (Prokaryotes > Bacteria > Enterobacteria > Yersinia)
Genes are placed on KEGG's reference pathway by orthology. The organism may not use every step.

Reaction sequence 1:
(1) Pyruvate + Thiamin diphosphate => 2-(alpha-Hydroxyethyl)thiamine diphosphate. Pyruvate + Thiamin diphosphate <=> 2-(alpha-Hydroxyethyl)thiamine diphosphate + CO2 (R00014, EC 1.2.4.1). Catalysed by pyruvate dehydrogenase E1 component: YPTS_0743.
(2) 2-(alpha-Hydroxyethyl)thiamine diphosphate + Enzyme N6-(lipoyl)lysine <=> [Dihydrolipoyllysine-residue acetyltransferase] S-acetyldihydrolipoyllysine + Thiamin diphosphate (R03270, EC 1.2.4.1). Catalysed by pyruvate dehydrogenase E1 component: YPTS_0743.
(3) [Dihydrolipoyllysine-residue acetyltransferase] S-acetyldihydrolipoyllysine => Acetyl-CoA + Enzyme N6-(dihydrolipoyl)lysine. Acetyl-CoA + Enzyme N6-(dihydrolipoyl)lysine <=> CoA + [Dihydrolipoyllysine-residue acetyltransferase] S-acetyldihydrolipoyllysine (R02569, EC 2.3.1.12). Catalysed by pyruvate dehydrogenase E2 component (dihydrolipoyllysine-residue acetyltransferase): YPTS_0744.
Alternative to steps 1-3: Pyruvate => Acetyl-CoA. Pyruvate + CoA + NAD+ <=> Acetyl-CoA + CO2 + NADH + H+ (R00209, EC 1.2.1.104). Catalysed by pyruvate dehydrogenase E1 component: YPTS_0743; dihydrolipoyl dehydrogenase: YPTS_0124, YPTS_0745; pyruvate dehydrogenase E2 component (dihydrolipoyllysine-residue acetyltransferase): YPTS_0744. Alternatively: 2 Reduced ferredoxin + Acetyl-CoA + CO2 + 2 H+ <=> 2 Oxidized ferredoxin + Pyruvate + CoA (R01196, EC 1.2.7.1). Catalysed by pyruvate-ferredoxin/flavodoxin oxidoreductase: YPTS_2329. Alternatively: Pyruvate + CoA + Oxidized flavodoxin <=> Acetyl-CoA + CO2 + Reduced flavodoxin (R10866, EC 1.2.8.1). Catalysed by pyruvate-ferredoxin/flavodoxin oxidoreductase: YPTS_2329.
(4) Enzyme N6-(dihydrolipoyl)lysine <=> Enzyme N6-(lipoyl)lysine. Enzyme N6-(dihydrolipoyl)lysine + NAD+ <=> Enzyme N6-(lipoyl)lysine + NADH + H+ (R07618, EC 1.8.1.4). Catalysed by dihydrolipoyl dehydrogenase: YPTS_0124, YPTS_0745.

Reaction sequence 2:
(1) Octanoyl-[acp] => [Lipoyl-carrier protein E2]-N6-octanoyl-L-lysine. Octanoyl-[acp] + Lipoyl-carrier protein E2 <=> [Lipoyl-carrier protein E2]-N6-octanoyl-L-lysine + Acyl-carrier protein (R12427, EC 2.3.1.181). Catalysed by lipoyl(octanoyl) transferase: YPTS_1149.
(2) [Lipoyl-carrier protein E2]-N6-octanoyl-L-lysine => Enzyme N6-(dihydrolipoyl)lysine. [Lipoyl-carrier protein E2]-N6-octanoyl-L-lysine + [Fe-S] cluster scaffold protein carrying a [4Fe-4S]2+ cluster + 2 S-Adenosyl-L-methionine + 2 Reduced [2Fe-2S] ferredoxin + 8 H+ <=> Enzyme N6-(dihydrolipoyl)lysine + [Fe-S] cluster scaffold protein + 2 Hydrogen sulfide + 4 Fe2+ + 2 L-Methionine + 2 5'-Deoxyadenosine + 2 Oxidized [2Fe-2S] ferredoxin (R12423, EC 2.8.1.8). Catalysed by lipoyl synthase: YPTS_1148.
(3) From the substrate of step 1: Octanoyl-[acp] => [Glycine cleavage system H]-N6-octanoyl-L-lysine. Octanoyl-[acp] + Glycine cleavage system H <=> [Glycine cleavage system H]-N6-octanoyl-L-lysine + Acyl-carrier protein (R12428, EC 2.3.1.181). Catalysed by lipoyl(octanoyl) transferase: YPTS_1149.
(4) [Glycine cleavage system H]-N6-octanoyl-L-lysine => Dihydrolipoylprotein. [Glycine cleavage system H]-N6-octanoyl-L-lysine + [Fe-S] cluster scaffold protein carrying a [4Fe-4S]2+ cluster + 2 S-Adenosyl-L-methionine + 2 Reduced [2Fe-2S] ferredoxin + 8 H+ <=> Dihydrolipoylprotein + [Fe-S] cluster scaffold protein + 2 Hydrogen sulfide + 4 Fe2+ + 2 L-Methionine + 2 5'-Deoxyadenosine + 2 Oxidized [2Fe-2S] ferredoxin (R12424, EC 2.8.1.8). Catalysed by lipoyl synthase: YPTS_1148.

Reaction sequence 3:
(1) Glycine + Lipoylprotein <=> [Protein]-S8-aminomethyldihydrolipoyllysine + CO2 (R03425, EC 1.4.4.2). Catalysed by glycine cleavage system P protein (glycine dehydrogenase): YPTS_3311.
(2) [Protein]-S8-aminomethyldihydrolipoyllysine + Tetrahydrofolate <=> Dihydrolipoylprotein + 5,10-Methylenetetrahydrofolate + Ammonia (R04125, EC 2.1.2.10). Catalysed by glycine cleavage system T protein (aminomethyltransferase): YPTS_3313.
(3) Dihydrolipoylprotein <=> Lipoylprotein. Dihydrolipoylprotein + NAD+ <=> Lipoylprotein + NADH + H+ (R03815, EC 1.8.1.4). Catalysed by dihydrolipoyl dehydrogenase: YPTS_0124, YPTS_0745.
(4) From the substrate of step 2: Glycine + Tetrahydrofolate => Ammonia + 5,10-Methylenetetrahydrofolate. Glycine + Tetrahydrofolate + NAD+ <=> 5,10-Methylenetetrahydrofolate + Ammonia + CO2 + NADH + H+ (R01221, EC 1.4.1.27). Catalysed by glycine cleavage system P protein (glycine dehydrogenase): YPTS_3311; dihydrolipoyl dehydrogenase: YPTS_0124, YPTS_0745; glycine cleavage system T protein (aminomethyltransferase): YPTS_3313; glycine cleavage system H protein: YPTS_3312.

Further reactions:
2-Oxoglutarate + Thiamin diphosphate => 3-Carboxy-1-hydroxypropyl-ThPP. 2-Oxoglutarate + Thiamin diphosphate <=> 3-Carboxy-1-hydroxypropyl-ThPP + CO2 (R00621, EC 1.2.4.2). Catalysed by 2-oxoglutarate dehydrogenase E1 component: YPTS_1224.
3-Carboxy-1-hydroxypropyl-ThPP + Enzyme N6-(lipoyl)lysine <=> [Dihydrolipoyllysine-residue succinyltransferase] S-succinyldihydrolipoyllysine + Thiamin diphosphate (R03316, EC 1.2.4.2). Catalysed by 2-oxoglutarate dehydrogenase E1 component: YPTS_1224.
[Dihydrolipoyllysine-residue succinyltransferase] S-glutaryldihydrolipoyllysine => Enzyme N6-(dihydrolipoyl)lysine + Glutaryl-CoA. Glutaryl-CoA + Enzyme N6-(dihydrolipoyl)lysine <=> CoA + [Dihydrolipoyllysine-residue succinyltransferase] S-glutaryldihydrolipoyllysine (R02571, EC 2.3.1.61). Catalysed by 2-oxoglutarate dehydrogenase E2 component (dihydrolipoamide succinyltransferase): YPTS_1225.
[Dihydrolipoyllysine-residue succinyltransferase] S-succinyldihydrolipoyllysine => Succinyl-CoA + Enzyme N6-(dihydrolipoyl)lysine. Succinyl-CoA + Enzyme N6-(dihydrolipoyl)lysine <=> CoA + [Dihydrolipoyllysine-residue succinyltransferase] S-succinyldihydrolipoyllysine (R02570, EC 2.3.1.61). Catalysed by 2-oxoglutarate dehydrogenase E2 component (dihydrolipoamide succinyltransferase): YPTS_1225.
(R)-Lipoate => Lipoyl-AMP. ATP + (R)-Lipoate <=> Diphosphate + Lipoyl-AMP (R07770, EC 6.3.1.20). Catalysed by lipoate---protein ligase: YPTS_2397.
Octanoic acid => [Lipoyl-carrier protein E2]-N6-octanoyl-L-lysine. ATP + Octanoic acid + Lipoyl-carrier protein E2 <=> [Lipoyl-carrier protein E2]-N6-octanoyl-L-lysine + AMP + Diphosphate (R12429, EC 6.3.1.20). Catalysed by lipoate---protein ligase: YPTS_2397.
(R)-Lipoate => Lipoylprotein. ATP + (R)-Lipoate + Glycine cleavage system H <=> Lipoylprotein + AMP + Diphosphate (R12433, EC 6.3.1.20). Catalysed by lipoate---protein ligase: YPTS_2397.
Dihydrolipoate => Dihydrolipoyl-AMP. ATP + Dihydrolipoate <=> Dihydrolipoyl-AMP + Diphosphate (R12434). Catalysed by lipoate---protein ligase: YPTS_2397.
(R)-Lipoate => Enzyme N6-(lipoyl)lysine. ATP + (R)-Lipoate + Lipoyl-carrier protein E2 <=> Enzyme N6-(lipoyl)lysine + AMP + Diphosphate (R12449, EC 6.3.1.20). Catalysed by lipoate---protein ligase: YPTS_2397.

Compounds on the reference map, across all species:
CO2; Ammonia; Pyruvate; Acetyl-CoA; 2-Oxoglutarate; Glycine; Thiamin diphosphate; Succinyl-CoA; Tetrahydrofolate; 3-Methyl-2-oxobutanoic acid; 5,10-Methylenetetrahydrofolate; 4-Methyl-2-oxopentanoate; 2-Oxoadipate; Glutaryl-CoA; 2-Methylpropanoyl-CoA; (S)-3-Methyl-2-oxopentanoic acid; [Protein]-S8-aminomethyldihydrolipoyllysine; Octanoyl-CoA; Lipoylprotein; Dihydrolipoate; 3-Methylbutanoyl-CoA; Dihydrolipoylprotein; 2-(alpha-Hydroxyethyl)thiamine diphosphate; 3-Carboxy-1-hydroxypropyl-ThPP; Octanoyl-[acp]; [Dihydrolipoyllysine-residue succinyltransferase] S-glutaryldihydrolipoyllysine; Octanoic acid; Enzyme N6-(lipoyl)lysine; Enzyme N6-(dihydrolipoyl)lysine; 3-Methyl-1-hydroxybutyl-ThPP; [Dihydrolipoyllysine-residue (2-methylpropanoyl)transferase] S-(3-methylbutanoyl)dihydrolipoyllysine; 2-Methyl-1-hydroxypropyl-ThPP; [Dihydrolipoyllysine-residue (2-methylpropanoyl)transferase] S-(2-methylpropanoyl)dihydrolipoyllysine; 2-Methyl-1-hydroxybutyl-ThPP; [Dihydrolipoyllysine-residue (2-methylpropanoyl)transferase] S-(2-methylbutanoyl)dihydrolipoyllysine; (S)-2-Methylbutanoyl-CoA; Lipoyl-AMP; (R)-Lipoate; [Dihydrolipoyllysine-residue succinyltransferase] S-succinyldihydrolipoyllysine; [Dihydrolipoyllysine-residue acetyltransferase] S-acetyldihydrolipoyllysine; [Glycine cleavage system H]-N6-octanoyl-L-lysine; [Lipoyl-carrier protein E2]-N6-octanoyl-L-lysine; Dihydrolipoyl-AMP; 4-Carboxy-1-hydroxybutyryl-ThPP

The pathway described above: Lipoic acid metabolism - Yersinia pseudotuberculosis PB1/+ (serotype 1B)
KEGG pathway ypb00785
Class: Metabolism > Metabolism of cofactors and vitamins

Modules complete in this genome:
Glycine cleavage system (M00621)
Pyruvate oxidation, pyruvate => acetyl-CoA (M00307)
Lipoic acid biosynthesis, plants and bacteria, octanoyl-ACP => dihydrolipoyl-E2/H (M00881)

Related pathways:
Citrate cycle (TCA cycle); Fatty acid biosynthesis; Glycine, serine and threonine metabolism; Valine, leucine and isoleucine degradation; Lysine degradation; Pyruvate metabolism
